One subsystem of 1055527.3 (emmamglass/PATHGENN), a genome-scale metabolic model of Helicobacter pylori ELS37: 3 reactions and 7 genes.
The model file names no subsystems; reactions are grouped by the subsystem or pathway that their identifiers have in BiGG, VMH, KEGG or MetaCyc, so a group may be only a fragment of its pathway.
Identifiers like hpe:HPELS_01070 are KEGG genes, often of other species, which seem to stand in for this genome's matching genes.

1. (5-L-Glutamyl)-Peptide:Taurine 5-Glutamyltransferase, EC 2.3.2.2
   Taurine + (5-L-Glutamyl)-peptide ⇌ 5-Glutamyl-taurine + Peptide  (cytosol)
   Genes: hpe:HPELS_01070

2. Acetyl-Coa:Phosphate Acetyltransferase, EC 2.3.1.8
   Phosphate + Acetyl-CoA ⇌ Acetylphosphate + CoA  (cytosol)
   Genes: hpj:jhp_0841 or heb:U063_0771 or hcn:HPB14_04405

3. Acetate Kinase (Ec:2.7.2.1), EC 2.7.2.15
   ATP + Acetate ⇌ ADP + Acetylphosphate  (cytosol)
   Genes: hpm:HPSJM_04590 or hpyo:HPOK113_0910 or hpy:HP0903m

Subsystem: Taurine and hypotaurine metabolism